EMBL GEMs Lactobacillus saerimneri DSM 16049, a genome-scale metabolic model of Lactobacillus saerimneri DSM 16049: subsystems with one or two reactions
The model file names no subsystems; reactions are grouped by the subsystem or pathway that their identifiers have in BiGG, VMH, KEGG or MetaCyc, so a group may be only a fragment of its pathway.

PHAs Metabolism
- (R)-3-Hydroxyhexanoyl-[acyl-carrier protein] + CoA <=> Acyl carrier protein + (R)-Hydroxyhexanoyl-CoA in the cytosol. 3 Hydroxyacyl ACPCoA Transacylase, no gene assigned.
- 3-Oxohexanoyl-CoA + H+ + NADPH <=> NADP+ + (R)-Hydroxyhexanoyl-CoA in the cytosol. 3R  3 Hydroxyacyl CoANADP oxidoreductase (EC 1.1.1.36), encoded by WP_027826141.1.

Lipids
- O2 + 2 2-Methylbutanoyl-CoA => 2 H2O + 2 Trans-2-Methylbut-2-enoyl-CoA in the cytosol. Acyl CoA dehydrogenase  2 methylbutnoyl CoA (EC 1.3.99.2), no gene assigned.

Pyruvate Met
- Acetyl phosphate + H2O => Acetate + H+ + Phosphate in the cytosol. Acylphosphatase (2) (EC 3.6.1.7), encoded by WP_009554258.1.

Nucleotides
- DAMP + DATP <=> 2 DADP in the cytosol. Adenylate kinase (d form), encoded by V3C97_RS05900.

IMP Biosynthesis
- 5-amino-1-(5-phospho-D-ribosyl)imidazole + CO2 <=> 5-amino-1-(5-phospho-D-ribosyl)imidazole-4-carboxylate + H+ in the cytosol. Phosphoribosylaminoimidazole carboxylase (EC 4.1.1.21), no gene assigned.

Amino Acid Metabolism
- L-Alanine + H2O + NAD+ => H+ + NADH + Ammonium + Pyruvate in the cytosol. L-alanine dehydrogenase (EC 1.4.1.1), encoded by WP_027826270.1.
- Glyceraldehyde 3-phosphate + L-Glutamine + Alpha-D-Ribose 5-phosphate => L-Glutamate + H+ + 3 H2O + Phosphate + Pyridoxal 5'-phosphate in the cytosol. Pyridoxal-5-phosphate synthase, no gene assigned.

Redox Metabolism
- Formaldehyde + H2O + NAD+ => Formate + 2 H+ + NADH in the cytosol. Aldehyde dehydrogenase  formaldehyde  NAD (EC 1.2.1.46), encoded by WP_027826309.1.

beta-Alanine metabolism
- Beta-Alanine + Pyruvate <=> L-Alanine + Malonate semialdehyde in the cytosol. B alanine pyruvate aminotransferase (EC 2.6.1.18), no gene assigned.

ATP-driven transport
- ATP [cytosol] + H2O [cytosol] + L-Arginine [extracellular space] => ADP [cytosol] + L-Arginine [cytosol] + H+ [cytosol] + Phosphate [cytosol]. L-arginine transport via ABC system (EC 3.6.3.21), encoded by V3C97_RS02065 and WP_027826687.1 and WP_027826731.1.
- ATP [cytosol] + H2O [cytosol] + L-Lysine [extracellular space] => ADP [cytosol] + H+ [cytosol] + L-Lysine [cytosol] + Phosphate [cytosol]. L-lysine transport via ABC system (EC 3.6.3.21), encoded by V3C97_RS00905.

ARG transport
- Ornithine [cytosol] + L-Arginine [extracellular space] <=> L-Arginine [cytosol] + Ornithine [extracellular space]. Arginine/ornithine antiporter, encoded by WP_035163045.1.

Aromatic Compound degradation
- ATP + CoA + 4 H+ + Benzoate => AMP + Diphosphate + Benzoyl-CoA in the cytosol. Benzoate CoA ligase (EC 6.2.1.25), no gene assigned.
- CoA + 4 H+ + O-Succinylbenzoyl-CoA <=> Succinyl-CoA + Benzoyl-CoA in the cytosol. Benzoylsuccinyl-CoA thiolase, no gene assigned.

Pyrimidine metabolism
- DCMP + H+ + H2O <=> DUMP + Ammonium in the cytosol. DCMP deaminase (EC 3.5.4.12), encoded by V3C97_RS04470.

Fatty acid synthesis
- 3 H+ + Malonyl-[acyl-carrier protein] + 2 NADPH + Octadecanoyl-ACP (n-C18:0ACP) => Acyl carrier protein + CO2 + H2O + 2 NADP+ + Eicosanoyl-ACP (n-C20:0) in the cytosol. Fatty acid biosynthesis (n-C20:0), no gene assigned.

Fructose and mannose metabolism
- D-Fructose 1-phosphate <=> Dihydroxyacetone phosphate + D-Glyceraldehyde in the cytosol. D Fructose 1 phosphate D glyceraldehyde 3 phosphate lyase (EC 4.1.2.13), encoded by WP_009550724.1 or WP_035162677.1.

Glycolysis
- FAD [cytosol] + D-Gluconate [periplasm] <=> FADH2 [cytosol] + 2-Dehydro-D-gluconate [periplasm]. GADktpp (EC 1.1.99.3), no gene assigned.

Glyoxylate Metabolism
- ATP + (R)-Glycerate => 3-Phospho-D-glycerate + ADP + H+ in the cytosol. Glycerate kinase (EC 2.7.1.31), encoded by WP_027827063.1.

Glyoxylate and dicarboxylate metabolism
- Glycolate + O2 => Glyoxylate + Hydrogen peroxide in the cytosol. Glycolate oxidase (EC 1.1.3.15), no gene assigned.

Central Metabolism
- Myo-Inositol + NAD+ => H+ + NADH + 2-Inosose in the cytosol. Inositol 2-dehydrogenase (EC 1.1.1.18), no gene assigned.

Starch and sucrose metabolism
- H2O + Maltose => 2 D-Glucose in the cytosol. Alpha glucosidase (EC 3.2.1.20), encoded by WP_027827205.1.

Inositol phosphate metabolism
- D-Glucose 6-phosphate => 1D-myo-Inositol 1-phosphate in the cytosol. Myo Inositol 1 phosphate synthase (EC 5.5.1.4), no gene assigned.

Inositol Metabolism
- CoA + Malonate semialdehyde + NAD+ => Acetyl-CoA + CO2 + NADH in the cytosol. Methylmalonate-semialdehyde dehydrogenase (malonic semialdehyde) (EC 1.2.1.27), no gene assigned.

Vitamins and Cofactor Biosynthesis
- FADH2 + H+ + 5,10-Methylenetetrahydrofolate => 5-Methyltetrahydrofolate + FAD in the cytosol. 5,10-methylenetetrahydrofolate reductase (FADH2) (EC 1.7.99.5), no gene assigned.
- D-4'-Phosphopantothenate + CTP + L-Cysteine => N-((R)-4-Phosphopantothenoyl)-L-cysteine + CDP + H+ + Phosphate in the cytosol. Phosphopantothenate-cysteine ligase (EC 6.3.2.5), encoded by WP_027826126.1.

Energy Metabolism
- FADH2 + 2 NAD+ + Ferredoxin (reduced form 4:2) <=> FAD + 2 NADH + Ferredoxin (oxidized form 4:2) in the cytosol. NAD:FAD oxidoreductase, no gene assigned.

Nicotinate and nicotinamide metabolism
- H+ + Nicotinate + 5-Phospho-alpha-D-ribose 1-diphosphate => Nicotinate D-ribonucleotide + Diphosphate in the cytosol. NAPRTase (EC 2.4.2.11), encoded by WP_027826626.1.

NAD Metabolism
- H2O + NMN => Phosphate + N Ribosylnicotinamide C11H15N2O5 in the cytosol. Nicotinamide ribonucleotide phosphohydrolase (EC 3.1.3.5), no gene assigned.

Biomass and maintenance functions
- ATP + H2O => ADP + H+ + Phosphate in the cytosol. Nucleoside-triphosphatase (ATP) (EC 3.6.4.9), encoded by WP_009555499.1 or dnaK or WP_027826120.1.
- ATP + H2O => ADP + H+ + Phosphate in the cytosol. ATP maintenance requirement (EC 3.6.1.15, 3.6.1.3, 3.6.1.5), spontaneous (no gene).

Nitrite metabolism
- Nitrate + Reduced thioredoxin => H2O + Nitrite + Oxidized thioredoxin in the cytosol. NTRARz, encoded by WP_009555522.1.

TCA cycle
- ATP + Bicarbonate + Pyruvate => ADP + H+ + Oxaloacetate + Phosphate in the cytosol. Pyruvate carboxylase (EC 6.4.1.1), encoded by WP_027826798.1.
- NAD+ + Dihydrolipoamide => H+ + NADH + Lipoamide in the cytosol. Pyruvate dehydrogenase (dihydrolipoamide dehydrogenase) reversible (EC 1.8.1.4), encoded by WP_027827016.1.

Gluconeogenesis
- H+ + Pyruvate + Lipoamide => CO2 + S-Acetyldihydrolipoamide in the cytosol. Pyruvate dehydrogenase (lipoamide) (EC 1.2.4.1), encoded by WP_027827016.1.
- CoA + S-Acetyldihydrolipoamide <=> Acetyl-CoA + Dihydrolipoamide in the cytosol. Pyruvate dehydrogenase (dihydrolipoamide) reversible (EC 2.3.1.12), no gene assigned.

Propanoate metabolism
- ATP + Bicarbonate + Propanoyl-CoA => ADP + H+ + (S)-Methylmalonyl-CoA + Phosphate in the cytosol. Propionyl-CoA carboxylase (EC 6.4.1.3), no gene assigned.

Respiration
- ATP + Diphosphate => ADP + Inorganic triphosphate in the cytosol. Polyphosphate kinase, encoded by WP_027827022.1.

Histidine metabolism
- ATP + Alpha-D-Ribose 5-phosphate <=> AMP + H+ + 5-Phospho-alpha-D-ribose 1-diphosphate in the cytosol. Phosphoribosylpyrophosphate synthetase (EC 2.7.6.1), encoded by WP_009553941.1 or V3C97_RS01085.

Starch metabolism
- 399 H2O + Pullulan (n=1200 repeat units, alpha-1,4 and alph-1,6 bounds) => 400 Maltotriose in the extracellular space. Pullulane hydrolysis by alpha-1,6 pullulanase and ?, encoded by WP_081654811.1.

Pyridoxine Metabolism
- 2 Hydrogen peroxide + Pyridoxamine => 2 H2O + Ammonium + 0.5 O2 + Pyridoxal in the cytosol. Pyridoxal oxidase (EC 1.4.3.5), no gene assigned.

Raffinose Metabolism
- H2O + Raffinose => D-Fructose + Melibiose in the cytosol. Raffinose hydrolyzing enzyme (EC 3.2.1.26), encoded by WP_027826203.1.

Pentose and glucuronate interconversions
- H+ [extracellular space] + Ribitol [extracellular space] => H+ [cytosol] + Ribitol [cytosol]. Ribitol transport in via proton symporter, no gene assigned.
- NAD+ + Ribitol <=> H+ + NADH + D-Ribulose in the cytosol. Ribitol dehydrogenase (EC 1.1.1.56), no gene assigned.

SUC transport
- ATP [cytosol] + H2O [cytosol] + Sucrose [extracellular space] => ADP [cytosol] + H+ [cytosol] + Phosphate [cytosol] + Sucrose [cytosol]. Sucrose transport in via ABC transport, no gene assigned.

Cofactor and Prosthetic Group Metabolism
- Hydrogen peroxide + Reduced thioredoxin => 2 H2O + Oxidized thioredoxin in the cytosol. Hydrogen peroxide reductase (thioredoxin) (EC 1.11.1.16), encoded by WP_009555522.1 and WP_027826454.1.

Glycine, serine, alanine, and threonine metabolism
- L-Allo-threonine => Acetaldehyde + Glycine in the cytosol. L-allo-Threonine Aldolase (EC 4.1.2.5), encoded by glyA.
- L-Threonine => Acetaldehyde + Glycine in the cytosol. Threonine aldolase (EC 4.1.2.5), encoded by glyA.

UREA CYCLE
- 2 H+ + H2O + Urea => CO2 + 2 Ammonium in the cytosol. Urease (EC 3.5.1.5), no gene assigned.